Pathway: Biosynthesis of amino acids - Streptomyces sp. JL1001
KEGG pathway stpj01230
Organism: Streptomyces sp. JL1001 (Prokaryotes > Bacteria > Actinomycetota > Streptomyces)
The steps and any description are KEGG's general ones. This genome's genes are matched to them by orthology.
Only part of this genome's gene assignments is listed here.
Class: Pathway map

This map presents a modular architecture of the biosynthesis pathways of twenty amino acids, which may be viewed as consisting of the core part and its extensions. The core part is the KEGG module for conversion of three-carbon compounds from glyceraldehyde-3P to pyruvate, together with the pathways around serine and glycine. This KEGG module is the most conserved one in the KEGG MODULE database and is found in almost all the completely sequenced genomes. The extensions are the pathways containing the reaction modules RM001, RM033, RM032, and RM002 for biosynthesis of branched-chain amino acids (left) and basic amino acids (bottom), and the pathways for biosynthesis of histidine and aromatic amino acids (top right). It is interesting to note that the so-called essential amino acids that cannot be synthesized in human and other organisms generally appear in these extensions. Furthermore, the bottom extension of basic amino acids appears to be most divergent containing multiple pathways for lysine biosynthesis and multiple gene sets for arginine biosynthesis.

## Lysine biosynthesis, succinyl-DAP pathway, aspartate => lysine (module M00016, complete in this genome)
Step 1: L-Aspartate => 4-Phospho-L-aspartate. Reaction R00480.
Step 2: 4-Phospho-L-aspartate => L-Aspartate 4-semialdehyde. Reaction R02291.
Step 3: L-Aspartate 4-semialdehyde => (2S,4S)-4-Hydroxy-2,3,4,5-tetrahydrodipicolinate. Reaction R10147.
Step 4: (2S,4S)-4-Hydroxy-2,3,4,5-tetrahydrodipicolinate => 2,3,4,5-Tetrahydrodipicolinate. 2,3,4,5-Tetrahydrodipicolinate + NAD+ + H2O <=> (2S,4S)-4-Hydroxy-2,3,4,5-tetrahydrodipicolinate + NADH + H+ (R04198, EC 1.17.1.8). Catalysed by 4-hydroxy-tetrahydrodipicolinate reductase: dapB (R1Y80_28125). Alternatively: 2,3,4,5-Tetrahydrodipicolinate + NADP+ + H2O <=> (2S,4S)-4-Hydroxy-2,3,4,5-tetrahydrodipicolinate + NADPH + H+ (R04199, EC 1.17.1.8). Catalysed by 4-hydroxy-tetrahydrodipicolinate reductase: dapB.
Step 5: 2,3,4,5-Tetrahydrodipicolinate => N-Succinyl-2-L-amino-6-oxoheptanedioate. Succinyl-CoA + 2,3,4,5-Tetrahydrodipicolinate + H2O <=> CoA + N-Succinyl-2-L-amino-6-oxoheptanedioate (R04365, EC 2.3.1.117). Catalysed by 2,3,4,5-tetrahydropyridine-2,6-dicarboxylate N-succinyltransferase: dapD (R1Y80_07155).
Step 6: N-Succinyl-2-L-amino-6-oxoheptanedioate => N-Succinyl-LL-2,6-diaminoheptanedioate. Reaction R04475.
Step 7: N-Succinyl-LL-2,6-diaminoheptanedioate => LL-2,6-Diaminoheptanedioate. N-Succinyl-LL-2,6-diaminoheptanedioate + H2O <=> Succinate + LL-2,6-Diaminoheptanedioate (R02734, EC 3.5.1.18). Catalysed by succinyl-diaminopimelate desuccinylase: dapE (R1Y80_24890).
Step 8: LL-2,6-Diaminoheptanedioate <=> meso-2,6-Diaminoheptanedioate (R02735, EC 5.1.1.7). Catalysed by diaminopimelate epimerase: dapF (R1Y80_28385).
Step 9: meso-2,6-Diaminoheptanedioate => L-Lysine. Reaction R00451.

## Serine biosynthesis, glycerate-3P => serine (module M00020, complete in this genome)
Step 1: 3-Phospho-D-glycerate <=> 3-Phosphonooxypyruvate. 3-Phospho-D-glycerate + NAD+ <=> 3-Phosphonooxypyruvate + NADH + H+ (R01513, EC 1.1.1.95). Catalysed by D-3-phosphoglycerate dehydrogenase / 2-oxoglutarate reductase: serA (R1Y80_27005).
Step 2: 3-Phosphonooxypyruvate <=> O-Phospho-L-serine. O-Phospho-L-serine + 2-Oxoglutarate <=> 3-Phosphonooxypyruvate + L-Glutamate (R04173, EC 2.6.1.52). Catalysed by phosphoserine aminotransferase: serC (R1Y80_21330).
Step 3: O-Phospho-L-serine => L-Serine. O-Phospho-L-serine + H2O <=> L-Serine + Orthophosphate (R00582, EC 3.1.3.3). Catalysed by phosphoserine phosphatase: serB (R1Y80_06740).

## Arginine biosynthesis, ornithine => arginine (module M00844, partly present)
Step 1: Carbamoyl phosphate + L-Ornithine => L-Citrulline. Carbamoyl phosphate + L-Ornithine <=> Orthophosphate + L-Citrulline (R01398, EC 2.1.3.3). Catalysed by ornithine carbamoyltransferase: argF (R1Y80_29230).
Step 2: L-Citrulline + L-Aspartate => N-(L-Arginino)succinate. Reaction R01954.
Step 3: N-(L-Arginino)succinate => L-Arginine + Fumarate. N-(L-Arginino)succinate <=> Fumarate + L-Arginine (R01086, EC 4.3.2.1). Catalysed by argininosuccinate lyase: argH (R1Y80_05425).

## Further reactions
- Pyruvate => (S)-2-Acetolactate. (S)-2-Acetolactate + CO2 <=> 2 Pyruvate (R00226, EC 2.2.1.6). Catalysed by acetolactate synthase I/III small subunit: ilvN (R1Y80_26995).
- 2-Oxobutanoate => (S)-2-Aceto-2-hydroxybutanoate. Pyruvate + 2-Oxobutanoate <=> (S)-2-Aceto-2-hydroxybutanoate + CO2 (R08648, EC 2.2.1.6). Catalysed by acetolactate synthase I/III small subunit: ilvN.
- L-Homoserine => O-Phospho-L-homoserine. ATP + L-Homoserine <=> ADP + O-Phospho-L-homoserine (R01771, EC 2.7.1.39). Catalysed by homoserine kinase: thrB (R1Y80_26025).
- L-Homocysteine => L-Methionine. 5-Methyltetrahydropteroyltri-L-glutamate + L-Homocysteine <=> Tetrahydropteroyltri-L-glutamate + L-Methionine (R04405, EC 2.1.1.14). Catalysed by 5-methyltetrahydropteroyltriglutamate--homocysteine methyltransferase: metE (R1Y80_31255).
- N-Acetyl-L-glutamate => N-Acetyl-L-glutamate 5-phosphate. ATP + N-Acetyl-L-glutamate <=> ADP + N-Acetyl-L-glutamate 5-phosphate (R02649, EC 2.7.2.8). Catalysed by acetylglutamate kinase: argB (R1Y80_05455).
- N-Acetyl-L-glutamate 5-phosphate => N-Acetyl-L-glutamate 5-semialdehyde. N-Acetyl-L-glutamate 5-semialdehyde + Orthophosphate + NADP+ <=> N-Acetyl-L-glutamate 5-phosphate + NADPH + H+ (R03443, EC 1.2.1.38). Catalysed by N-acetyl-gamma-glutamyl-phosphate reductase: argC (R1Y80_05465).
- 3-Dehydroquinate => 3-Dehydroshikimate. 3-Dehydroquinate <=> 3-Dehydroshikimate + H2O (R03084, EC 4.2.1.10). Catalysed by 3-dehydroquinate dehydratase II: aroQ (R1Y80_04995).
- Glycerone phosphate <=> D-Glyceraldehyde 3-phosphate. D-Glyceraldehyde 3-phosphate <=> Glycerone phosphate (R01015, EC 5.3.1.1). Catalysed by triosephosphate isomerase (TIM): tpiA (R1Y80_07310).
- Phosphoenolpyruvate => Pyruvate. ATP + Pyruvate <=> ADP + Phosphoenolpyruvate (R00200, EC 2.7.1.40). Catalysed by pyruvate kinase: pyk (R1Y80_07600), pyk (R1Y80_26370).
- L-Threonine => 2-Oxobutanoate. L-Threonine <=> 2-Oxobutanoate + Ammonia (R00996, EC 4.3.1.19). Catalysed by threonine dehydratase: ilvA (R1Y80_23935).
- L-Methionine => S-Adenosyl-L-methionine. Orthophosphate + Diphosphate + S-Adenosyl-L-methionine <=> ATP + L-Methionine + H2O (R00177, EC 2.5.1.6). Catalysed by S-adenosylmethionine synthetase: metK (R1Y80_04905), metK (R1Y80_30185).
- L-Cystathionine => L-Cysteine. L-Cystathionine + H2O <=> L-Cysteine + Ammonia + 2-Oxobutanoate (R01001, EC 4.4.1.1). Catalysed by cystathionine gamma-lyase: R1Y80_18485.
- L-Glutamate => L-Glutamyl 5-phosphate. ATP + L-Glutamate <=> ADP + L-Glutamyl 5-phosphate (R00239, EC 2.7.2.11). Catalysed by glutamate 5-kinase: proB (R1Y80_11165).
- (R)-2-Methylmalate => 2-Methylmaleate. (R)-2-Methylmalate <=> 2-Methylmaleate + H2O (R03896, EC 4.2.1.35). Catalysed by 3-isopropylmalate/(R)-2-methylmalate dehydratase small subunit: leuD (R1Y80_27430).
- 2-Methylmaleate => D-erythro-3-Methylmalate. 2-Methylmaleate + H2O <=> D-erythro-3-Methylmalate (R03898, EC 4.2.1.35). Catalysed by 3-isopropylmalate/(R)-2-methylmalate dehydratase small subunit: leuD.
- L-Histidinol phosphate => L-Histidinol. L-Histidinol phosphate + H2O <=> L-Histidinol + Orthophosphate (R03013, EC 3.1.3.15). Catalysed by histidinol-phosphatase: hisN (R1Y80_25255).
- L-Aspartate 4-semialdehyde => L-2,4-Diaminobutanoate. L-Glutamate + L-Aspartate 4-semialdehyde <=> 2-Oxoglutarate + L-2,4-Diaminobutanoate (R06977, EC 2.6.1.76). Catalysed by diaminobutyrate-2-oxoglutarate transaminase: R1Y80_28415.
- alpha-Isopropylmalate => (2R,3S)-3-Isopropylmalate. (2R,3S)-3-Isopropylmalate <=> alpha-Isopropylmalate (R10170, EC 4.2.1.33). Catalysed by 3-isopropylmalate/(R)-2-methylmalate dehydratase small subunit: leuD.
- L-Glutamine => L-Glutamate. 2 L-Glutamate + NADP+ <=> L-Glutamine + 2-Oxoglutarate + NADPH + H+ (R00114, EC 1.4.1.13). Catalysed by glutamate synthase (NADPH) large chain: gltB (R1Y80_07770).
- L-Serine => Pyruvate. L-Serine <=> Pyruvate + Ammonia (R00220, EC 4.3.1.19). Catalysed by threonine dehydratase: ilvA.
- L-Histidinol => L-Histidine. L-Histidinol + 2 NAD+ + H2O <=> L-Histidine + 2 NADH + 2 H+ (R01158, EC 1.1.1.23). Catalysed by histidinol dehydrogenase: hisD (R1Y80_07930).

## Modules complete in this genome
- Serine biosynthesis, glycerate-3P => serine (M00020)
- Histidine biosynthesis, PRPP => histidine (M00026)
- Lysine biosynthesis, succinyl-DAP pathway, aspartate => lysine (M00016)
- Isoleucine biosynthesis, threonine => 2-oxobutanoate => isoleucine (M00570)
